161879.0 (lanl/friendlyNets): Exchange and demand reactions
Organism: Corynebacterium kroppenstedtii
92 reactions.

Boundary reactions, extracellular space, both ways: H+; Fumarate; Succinate; L-methionine R-oxide; Pb; ARSENOBETAINE; L-alanylglycine; ala-L-Thr-L; PPi; ala-L-glu-L; Salicin; L-Proline; Na+; Cd2+; GLUM; D-Fructose; Glycerol-3-phosphate; L-Glutamate; Cu2+; D-Mannitol; Cys-Gly; NH3; Ni2+; Maltose; Glycerol; Gly-Met; Phosphate; L-Methionine; Zn2+; fe3; ala-L-asp-L; Deoxycytidine; Sucrose; Dulcose; Gly-Phe; D-Methionine; L-Aspartate; N-Acetyl-D-glucosamine; Gly-Cys; Ursin; XAN; Gly-Gln; Citrate; Sorbitol; D-Mannose; Fe2+; L-Lactate; L-Lysine; BET; K+; Gly-Tyr; Sulfate; Co2+; Mn2+; L-Methionine S-oxide; Hg2+; Ala-Leu; Aminoethanol; D-Malate; gly-asp-L; D-Glucose; Fe(III)dicitrate; TRHL; gly-pro-L; Mg; Gly-Leu; BIOT; Choline; gly-glu-L; Ala-Gln; Uracil; L-Glutamine; met-L-ala-L; gly-asn-L; Thymine; Ala-His; Thiamin; L-Malate; Ala-Ala; H2O; O2; CO2; Enterobactin; Fe-enterochlin.
Boundary reactions, cytosol, leaves the system: S-Adenosyl-4-methylthio-2-oxobutanoate; Biomass; glycogen(n-1).
Boundary reactions, extracellular space, enters the system: Ca2+; Glycogen; Cl-; PAN; 1,2-Diacyl-sn-glycerol dioctadecanoyl.